One subsystem of AGORA2 Cutibacterium acnes HL072PA1, a genome-scale metabolic model of Cutibacterium acnes HL072PA1, version 2.01: 19 reactions and 48 genes.

- D-Allose + ATP ⇌ ADP + D-Allose 6-phosphate + H+ in the cytosol. ATP:D-allose 6-phosphotransferase, encoded by WP_002520522.1.
- beta-D-Fructose 2-phosphate + H2O ⇌ D-Fructose + H+ + phosphate in the cytosol. D-Fructose 2-phosphate phosphatase, encoded by WP_032497236.1.
- ATP + D-Fructose → ADP + D-Fructose 6-phosphate + H+ in the cytosol. Hexokinase (D-Fructose:ATP) (EC 2.7.1.1, 2.7.1.4), no gene assigned.
- ADP + D-Fructose 6-phosphate ⇌ AMP + D-Fructose 1,6-bisphosphate + H+ in the cytosol. ADP:D-fructose-6-phosphate 1-phosphotransferase, encoded by HMPREF9572_RS03920 or HMPREF9572_RS02570 or WP_002516803.1 or WP_002515739.1.
- D-Mannose 6-phosphate ⇌ D-Fructose 6-phosphate in the cytosol. Mannose-6-Phosphate Isomerase (EC 5.3.1.8), encoded by (HMPREF9572_RS00525 or HMPREF9572_RS09885 or HMPREF9572_RS02615) or (WP_002516659.1 or WP_002515893.1).
- ATP + D-Fructose → ADP + D-Fructose 1-phosphate + H+ in the cytosol. Ketohexokinase (EC 2.7.1.3), encoded by HMPREF9572_RS10810.
- D-Fructose 1-phosphate ⇌ Dihydroxyacetone phosphate + D-Glyceraldehyde in the cytosol. D-Fructose 1-Phosphate D-Glyceraldehyde-3-Phosphate-Lyase (EC 4.1.2.13), encoded by HMPREF9572_RS09640.
- ATP + D-Glyceraldehyde → ADP + Glyceraldehyde 3-phosphate + H+ in the cytosol. Triokinase (EC 2.7.1.28), encoded by HMPREF9572_RS02910 or HMPREF9572_RS01465 or HMPREF9572_RS05300 or HMPREF9572_RS03805 or HMPREF9572_RS05600 or HMPREF9572_RS12230 or HMPREF9572_RS03330 or HMPREF9572_RS12765 or WP_073842130.1 or HMPREF9572_RS05645 or HMPREF9572_RS02450 or HMPREF9572_RS05590 or HMPREF9572_RS04475 or HMPREF9572_RS11315 or HMPREF9572_RS12695 or HMPREF9572_RS13045 or HMPREF9572_RS13170 or HMPREF9572_RS12635.
- D-glucose ⇌ D-Fructose in the cytosol. xylose isomerase (EC 5.3.1.5), encoded by HMPREF9572_RS10135 or WP_002516362.1.
- ATP + Erythritol ⇌ ADP + D-Erythritol 4-phosphate in the cytosol. ATP:erythritol 4-phosphotransferase, encoded by HMPREF9572_RS02885 or WP_002515920.1.
- beta-D-fructofuranose 2,6-bisphosphate(4-) + H2O → D-Fructose 6-phosphate + phosphate in the cytosol. Fructose-2, 6-Bisphosphate 2-Phosphatase (EC 3.1.3.46), encoded by HMPREF9572_RS09970 or HMPREF9572_RS09965.
- L-fucose ⇌ L-fuculose in the cytosol. L-fucose isomerase (EC 5.3.1.25), encoded by HMPREF9572_RS06930 or HMPREF9572_RS06935.
- ATP + L-fucose → ADP + L-Fucose 1-phosphate + H+ in the cytosol. Fucokinase (EC 2.7.1.52), encoded by HMPREF9572_RS01940 or WP_002515850.1.
- GTP + H+ + D-Mannose 1-phosphate → GDP-alpha-D-mannose(2-) + Diphosphate in the cytosol. mannose-1-phosphate guanylyltransferase (EC 2.7.7.13), encoded by (HMPREF9572_RS08485 or WP_002516532.1) or (WP_002516532.1 or HMPREF9572_RS08485).
- D-Mannitol + NAD+ ⇌ H+ + D-Mannose + NADH in the cytosol. mannitol:NAD+ 1-oxidoreductase, encoded by WP_002518532.1.
- ATP + D-Mannose → ADP + H+ + D-Mannose 6-phosphate in the cytosol. Hexokinase (D-Mannose:ATP) (EC 2.7.1.1, 2.7.1.7), no gene assigned.
- D-Mannose 1-phosphate ⇌ D-Mannose 6-phosphate in the cytosol. Phosphomannomutase (EC 5.4.2.8), encoded by WP_002516528.1.
- NAD+ + D-glucitol → D-Fructose + H+ + NADH in the cytosol. D-Sorbitol Dehydrogenase (D-Fructose Producing) (EC 1.1.1.14, 1.1.1.15), encoded by HMPREF9572_RS05365.
- H2O + NAD+ + Salicylaldehyde ⇌ 2 H+ + NADH + Salicylic acid, o-Hydroxybenzoic acid in the cytosol. salicylaldehyde:NAD+ oxidoreductase, encoded by WP_011183651.1 or HMPREF9572_RS01120.

Subsystem: Fructose and mannose metabolism